One subsystem of AGORA2 Campylobacter jejuni subsp jejuni LMG 9872, a genome-scale metabolic model of Campylobacter jejuni subsp jejuni LMG 9872, version 2.01: 14 reactions and 13 genes.

1. 2-(Acetamidomethylene)succinate amidohydrolase (deaminating,decarboxylating)
   2-(Acetamidomethylene)succinate + 2 H2O + H+ -> Acetate + CO2 + Ammonium + Succinic semialdehyde  (cytosol)
   Genes: CJE89_RS00855
   MetaNetX MNXR93730

2. Erythrose 4-phosphate dehydrogenase, EC 1.2.1.72
   D-Erythrose 4-phosphate + H2O + NAD+ <-> 4-Phospho-D-erythronate + 2 H+ + NADH  (cytosol)
   Genes: 889236.3.358.peg
   MetaNetX MNXR1822

3. Erythronate 4-phosphate (4per) dehydrogenase, EC 1.1.1.290
   4-Phospho-D-erythronate + NAD+ <-> H+ + NADH + 2-Oxo-3-hydroxy-4-phosphobutanoate  (cytosol)
   Genes: 889236.3.1513_4.peg
   MetaNetX MNXR4160

4. O-Phospho-4-hydroxy-L-threonine:2-oxoglutarate aminotransferase, EC 2.6.1.52
   L-glutamate + 2-Oxo-3-hydroxy-4-phosphobutanoate <-> 2-Oxoglutarate + O-Phospho-4-hydroxy-L-threonine  (cytosol)
   Genes: 889236.3.1223.peg
   MetaNetX MNXR32039

5. 4-Hydroxy-L-threonine synthase, EC 4.2.3.1
   H2O + O-Phospho-4-hydroxy-L-threonine -> 4-Hydroxy-L-threonine + phosphate  (cytosol)
   Genes: CJE89_RS03615 or WP_002933584.1
   MetaNetX MNXR239

6. NAD-dependent threonine 4-phosphate dehydrogenase, EC 1.1.1.262
   NAD+ + O-Phospho-4-hydroxy-L-threonine <-> 2-Amino-3-oxo-4-phosphonooxybutyrate + H+ + NADH  (cytosol)
   Genes: 889236.3.1017_6.peg
   MetaNetX MNXR85368

7. 4-hydroxythreonine-4-phosphate dehydrogenase, EC 1.1.1.262
   2-Amino-3-oxo-4-phosphonooxybutyrate + H+ -> 3-Amino-2-oxopropyl phosphate + CO2  (cytosol)
   Genes: WP_002933683.1 or CJE89_RS03325
   MetaNetX MNXR85587

8. pyridoxine 5-phosphate synthase, EC 2.6.99.2
   3-Amino-2-oxopropyl phosphate + 1-deoxy-D-xylulose 5-phosphate -> 2 H2O + H+ + Pyridoxine 5-phosphate + phosphate  (cytosol)
   Genes: 889236.3.1018.peg
   MetaNetX MNXR8716

9. pyridoxine 5-phosphate oxidase (anaerboic, EC 1.4.3.5
   NAD+ + Pyridoxine 5-phosphate -> H+ + NADH + Pyridoxal 5-phosphate  (cytosol)

10. 4-(phosphonooxy)threonine:NAD oxidoreductase
   NAD+ + O-Phospho-4-hydroxy-L-threonine <-> 3-Amino-2-oxopropyl phosphate + CO2 + NADH  (cytosol)
   Genes: CJE89_RS03325 or WP_002933683.1

11. Pyridoxamine Kinase, EC 2.7.1.35
   ATP + Pyridoxamine -> ADP + H+ + Pyridoxamine 5-phosphate  (cytosol)
   Genes: CJE89_RS01100 or WP_002857455.1
   Rhea 25107; KEGG R02493; MetaNetX MNXR103357

12. Pyridoxamine 5-Phosphate Oxidase, EC 1.4.3.5
   H2O + O2 + Pyridoxamine 5-phosphate -> Hydrogen peroxide + Ammonium + Pyridoxal 5-phosphate  (cytosol)
   Genes: WP_002933086.1
   MetaNetX MNXR84084

13. Pyridoxal Kinase, EC 2.7.1.35
   ATP + Pyridoxal -> ADP + H+ + Pyridoxal 5-phosphate  (cytosol)
   Genes: WP_002857455.1 or CJE89_RS01100
   Rhea 10227; KEGG R00174; MetaNetX MNXR103361

14. Pyridoxine Kinase, EC 2.7.1.35
   ATP + Pyridoxine -> ADP + H+ + Pyridoxine 5-phosphate  (cytosol)
   Genes: WP_002857455.1 or CJE89_RS01100
   Rhea 25111; KEGG R01909; MetaNetX MNXR103362

Subsystem: Vitamin B6 metabolism